Cardiolipin Biosynthesis CL(16:0/16:1(9Z)/20:0/20:3(8Z,11Z,14Z)) (SMP0083534, PW084552)

Organism: Caenorhabditis elegans
Category: Metabolite Pathway / Metabolic

Description
Cardiolipin (CL) is an important component of the inner mitochondrial membrane where it constitutes about 20% of the total lipid composition. It is essential for the optimal function of numerous enzymes that are involved in mitochondrial energy metabolism (Wikipedia). Cardiolipin biosynthesis occurs mainly in the mitochondria, but there also exists an alternative synthesis route for CDP-diacylglycerol that takes place in the endoplasmic reticulum. This second route may supplement this pathway. All membrane-localized enzymes are coloured dark green in the image. First, dihydroxyacetone phosphate (or glycerone phosphate) from glycolysis is used by the cytosolic enzyme glycerol-3-phosphate dehydrogenase [NAD(+)] to synthesize sn-glycerol 3-phosphate. Second, the mitochondrial outer membrane enzyme glycerol-3-phosphate acyltransferase esterifies an acyl-group to the sn-1 position of sn-glycerol 3-phosphate to form 1-acyl-sn-glycerol 3-phosphate (lysophosphatidic acid or LPA). Third, the enzyme 1-acyl-sn-glycerol-3-phosphate acyltransferase converts LPA into phosphatidic acid (PA or 1,2-diacyl-sn-glycerol 3-phosphate) by esterifying an acyl-group to the sn-2 position of the glycerol backbone. PA is then transferred to the inner mitochondrial membrane to continue cardiolipin synthesis. Fourth, magnesium-dependent phosphatidate cytidylyltransferase catalyzes the conversion of PA into CDP-diacylglycerol. Fifth, CDP-diacylglycerol--glycerol-3-phosphate 3-phosphatidyltransferase synthesizes phosphatidylglycerophosphate (PGP). Sixth, phosphatidylglycerophosphatase and protein-tyrosine phosphatase dephosphorylates PGP to form phosphatidylglycerol (PG). Last, cardiolipin synthase catalyzes the synthesis of cardiolipin by transferring a phosphatidyl group from a second CDP-diacylglycerol to PG.

Steps
1. NADH + Dihydroxyacetone phosphate + Hydrogen Ion => NAD + Glycerol 3-phosphate; catalysed by Glycerol-3-phosphate dehydrogenase [NAD(+)], cytoplasmic (gpdh-2)
2. Palmityl-CoA + Glycerol 3-phosphate => Coenzyme A + LPA(16:0/0:0); catalysed by Probable glycerol-3-phosphate acyltransferase, mitochondrial (acl-6)
3. LPA(16:0/0:0) + Palmitoleyl-CoA => Coenzyme A + PA(16:0/16:1(9Z)); catalysed by Putative 1-acyl-sn-glycerol-3-phosphate acyltransferase acl-1 (acl-1)
4. Transport: PA(16:0/16:1(9Z)) [Mitochondrial Outer Membrane] => PA(16:0/16:1(9Z)) [Mitochondrial Inner Membrane]
5. Cytidine triphosphate + PA(16:0/16:1(9Z)) => CDP-DG(16:0/16:1(9Z)) + Pyrophosphate; catalysed by Phosphatidate cytidylyltransferase (cdgs-1); EC 2.7.7.41
6. CDP-DG(16:0/16:1(9Z)) + Glycerol 3-phosphate => PGP(16:0/16:1(9Z)) + Cytidine monophosphate; catalysed by CDP-diacylglycerol--glycerol-3-phosphate 3-phosphatidyltransferase (pgs-1); EC 2.7.8.5
7. PGP(16:0/16:1(9Z)) + Water => PG(16:0/16:1(9Z)) + Phosphate; catalysed by Uncharacterized protein (F13D11.3)
8. PG(16:0/16:1(9Z)) + CDP-DG(20:0/20:3(8Z,11Z,14Z)) => Cytidine monophosphate + CL(16:0/16:1(9Z)/20:0/20:3(8Z,11Z,14Z)); catalysed by Probable cardiolipin synthase (CMP-forming) (crls-1)

Linked pathways
Glycolysis via Dihydroxyacetone phosphate

Proteins
Probable glycerol-3-phosphate dehydrogenase 2 (gpdh-2, P34517); Probable cardiolipin synthase (CMP-forming) (crls-1, O01916); Uncharacterized protein (F13D11.3, Q19388); CDP-diacylglycerol--glycerol-3-phosphate 3-phosphatidyltransferase (pgs-1, Q9BL79); Phosphatidate cytidylyltransferase (cdgs-1, P53439); Putative 1-acyl-sn-glycerol-3-phosphate acyltransferase acl-1 (acl-1, Q93841); Probable glycerol-3-phosphate acyltransferase, mitochondrial (acl-6, Q22949)

Metabolites
CDP-DG(16:0/16:1(9Z)); CDP-DG(20:0/20:3(8Z,11Z,14Z)); CL(16:0/16:1(9Z)/20:0/20:3(8Z,11Z,14Z)); Coenzyme A; Cytidine monophosphate; Cytidine triphosphate; Dihydroxyacetone phosphate; Glycerol 3-phosphate; Hydrogen Ion; LPA(16:0/0:0); NAD; NADH; PA(16:0/16:1(9Z)); PG(16:0/16:1(9Z)); PGP(16:0/16:1(9Z)); Palmitoleyl-CoA; Palmityl-CoA; Phosphate; Pyrophosphate; Water

References
PMID 22409430, PMID 28978773, PMID 26121959, PMID 7906398, PMID 9851916, PMID 24449268